peptido-conjugates in tissue regeneration biosynthesis in an organism or community that the file does not name
Subsystem of azospira_genomic (mishakula-group/community_sampling), a genome-scale metabolic model of an organism or community that the file does not name. It holds 9 reactions and 1 gene.
The model file names no subsystems; reactions are grouped by the subsystem or pathway that their identifiers have in BiGG, VMH, KEGG or MetaCyc, so a group may be only a fragment of its pathway.

1. glutathione:L-amino-acid 5-glutamyltransferase (oryzae_rxn05952_oryzae_c0_oryzae_c), EC 2.3.2.2
   GSH0 [oryzae_c] + L-Amino acid0 [oryzae_c] + 0.01 oryzae_rxn05952_oryzae_c0_oryzae_c upper bound [fraction_reaction] ⇌ Cys-Gly0 [oryzae_c] + (5-L-Glutamyl)-L-amino acid0 [oryzae_c] + 0.01 oryzae_rxn05952_oryzae_c0_oryzae_c lower bound [fraction_reaction]
   Genes: oryzae_NC_016616_1_417940_419514

2. (5-L-glutamyl)-peptide:taurine 5-glutamyltransferase (oryzae_rxn06025_oryzae_c0_oryzae_c), EC 2.3.2.2
   H+0 [oryzae_c] + Taurine0 [oryzae_c] + (5-L-Glutamyl)-peptide0 [oryzae_c] + 0.01 oryzae_rxn06025_oryzae_c0_oryzae_c upper bound [fraction_reaction] ⇌ 5-Glutamyl-taurine0 [oryzae_c] + Peptide0 [oryzae_c] + 0.01 oryzae_rxn06025_oryzae_c0_oryzae_c lower bound [fraction_reaction]
   Genes: oryzae_NC_016616_1_417940_419514

3. (5-L-glutamyl)-peptide:Se-Methylselenocysteine 5-glutamyltransferase (oryzae_rxn06817_oryzae_c0_oryzae_c), EC 2.3.2.2
   H+0 [oryzae_c] + (5-L-Glutamyl)-peptide0 [oryzae_c] + Se-Methylselenocysteine0 [oryzae_c] + 0.01 oryzae_rxn06817_oryzae_c0_oryzae_c upper bound [fraction_reaction] ⇌ Peptide0 [oryzae_c] + 5-L-Glutamyl-Se-methylselenocysteine0 [oryzae_c] + 0.01 oryzae_rxn06817_oryzae_c0_oryzae_c lower bound [fraction_reaction]
   Genes: oryzae_NC_016616_1_417940_419514

4. (5-Glutamyl)-peptide:amino-acid 5-glutamyltransferase (oryzae_rxn11577_oryzae_c0_oryzae_c), EC 2.3.2.2
   Leukotriene C40 [oryzae_c] + Amino acid0 [oryzae_c] + 0.01 oryzae_rxn11577_oryzae_c0_oryzae_c upper bound [fraction_reaction] ⇌ LTD40 [oryzae_c] + 5-L-Glutamyl amino acid0 [oryzae_c] + 0.01 oryzae_rxn11577_oryzae_c0_oryzae_c lower bound [fraction_reaction]
   Genes: oryzae_NC_016616_1_417940_419514

5. leukotriene-C4 hydrolase (oryzae_rxn02727_oryzae_c0_oryzae_c), EC 2.3.2.2
   H2O0 [oryzae_c] + Leukotriene C40 [oryzae_c] + 0.01 oryzae_rxn02727_oryzae_c0_oryzae_c upper bound [fraction_reaction] ⇌ L-Glutamate0 [oryzae_c] + LTD40 [oryzae_c] + 0.01 oryzae_rxn02727_oryzae_c0_oryzae_c lower bound [fraction_reaction]
   Genes: oryzae_NC_016616_1_417940_419514

6. (5-Glutamyl)-peptide:amino-acid 5-glutamyltransferase (oryzae_r0648_oryzae_c), EC 2.3.2.2
   L-Glutamate0 [oryzae_c] + L-3-Cyanoalanine0 [oryzae_c] + 0.01 oryzae_r0648_oryzae_c upper bound [fraction_reaction] ⇌ H2O0 [oryzae_c] + gamma-Glutamyl-betayanoalanine0 [oryzae_c] + 0.01 oryzae_r0648_oryzae_c lower bound [fraction_reaction]
   Genes: oryzae_NC_016616_1_417940_419514

7. glutathione gamma-glutamylaminopeptidase (oryzae_GGTAe2_oryzae_c), EC 3.4.19.13
   H2O0 [oryzae_c] + GSH0 [oryzae_c] + 0.01 oryzae_GGTAe2_oryzae_c upper bound [fraction_reaction] → L-Glutamate0 [oryzae_c] + Cys-Gly0 [oryzae_c]
   Genes: oryzae_NC_016616_1_417940_419514

8. gamma-glutamyltranspeptidase family protein (oryzae_rxn02792_oryzae_c0_oryzae_c), EC 2.3.2.2
   H+0 [oryzae_c] + L-Glutamate0 [oryzae_c] + L-3-Cyanoalanine0 [oryzae_c] + 0.01 oryzae_rxn02792_oryzae_c0_oryzae_c upper bound [fraction_reaction] → H2O0 [oryzae_c] + CO20 [oryzae_c] + gamma-Glutamyl-3-aminopropiononitrile0 [oryzae_c]
   Genes: oryzae_NC_016616_1_417940_419514

9. gamma-Glutamyl-beta-aminopropiononitrile amidohydrolase (oryzae_rxn14123_oryzae_c0_oryzae_c), EC 2.3.2.2
   L-Glutamate0 [oryzae_c] + 3-Aminopropiononitrile0 [oryzae_c] + 0.01 oryzae_rxn14123_oryzae_c0_oryzae_c upper bound [fraction_reaction] ⇌ H2O0 [oryzae_c] + gamma-Glutamyl-3-aminopropiononitrile0 [oryzae_c] + 0.01 oryzae_rxn14123_oryzae_c0_oryzae_c lower bound [fraction_reaction]
   Genes: oryzae_NC_016616_1_417940_419514